One subsystem of Model Exported from COBRA Toolbox (beggi9/ElAA4), a genome-scale metabolic model of an organism or community that the file does not name: 16 reactions and 19 genes.

- H2O + N2-Acetyl-L-ornithine -> Acetate + Ornithine in the cytoplasm. Acetylornithine deacetylase (EC 3.5.1.16, 3.5.1.14), encoded by COBRAProtein111.
- Carbamoyl phosphate + Ornithine <-> H+ + Phosphate + L-Citrulline in the cytoplasm. Ornithine carbamoyltransferase (EC 2.1.3.3), encoded by COBRAProtein1022 or COBRAProtein1021.
- ATP + L-Aspartate + L-Citrulline -> H+ + Diphosphate + AMP + N(omega)-(L-Arginino)succinate in the cytoplasm. Argininosuccinate synthase (EC 6.3.4.5), encoded by COBRAProtein285.
- N(omega)-(L-Arginino)succinate <-> Fumarate + L-Arginine in the cytoplasm. Argininosuccinate lyase (EC 4.3.2.1), encoded by COBRAProtein284.
- H+ + Ornithine -> CO2 + Putrescine in the cytoplasm. Ornithine Decarboxylase (EC 4.1.1.17), encoded by COBRAProtein1032 or COBRAProtein1031.
- Putrescine + S-Adenosylmethioninamine -> H+ + Spermidine + 5-Methylthioadenosine in the cytoplasm. Spermidine synthase (EC 2.5.1.16), encoded by COBRAProtein267.
- H2O + 5-Methylthioadenosine -> Adenine + 5-Methylthio-D-ribose in the cytoplasm. Methylthioadenosine nucleosidase (EC 3.2.2.9, 3.2.2.16), encoded by COBRAProtein64.
- 2-Oxoglutarate + N2-Acetyl-L-ornithine <-> L-Glutamate + N-Acetyl-L-glutamate 5-semialdehyde in the cytoplasm. Acetylornithine transaminase (EC 2.6.1.11), encoded by COBRAProtein122 or COBRAProtein123 or COBRAProtein76.
- Phosphate + Nicotinamide adenine dinucleotide phosphate + N-Acetyl-L-glutamate 5-semialdehyde <-> H+ + Nicotinamide adenine dinucleotide phosphate - reduced + N-Acetyl-L-glutamyl 5-phosphate in the cytoplasm. N-acetyl-g-glutamyl-phosphate reductase (EC 1.2.1.38), encoded by COBRAProtein172.
- L-Glutamate + Acetyl-CoA -> H+ + Coenzyme A + N-Acetyl-L-glutamate in the cytoplasm. N-acetylglutamate synthase (EC 2.3.1.1), encoded by COBRAProtein95.
- ATP + N-Acetyl-L-glutamate -> ADP + N-Acetyl-L-glutamyl 5-phosphate in the cytoplasm. Acetylglutamate kinase (EC 2.7.2.8), encoded by COBRAProtein94.
- ATP + L-Glutamate -> ADP + L-Glutamate 5-phosphate in the cytoplasm. Glutamate 5-kinase (EC 2.7.2.11), encoded by COBRAProtein698.
- H+ + Nicotinamide adenine dinucleotide phosphate - reduced + L-Glutamate 5-phosphate -> Phosphate + Nicotinamide adenine dinucleotide phosphate + L-Glutamate 5-semialdehyde in the cytoplasm. Glutamate-5-semialdehyde dehydrogenase (EC 1.2.1.41), encoded by COBRAProtein647.
- L-Glutamate 5-semialdehyde -> H2O + H+ + 1-Pyrroline-5-carboxylate in the cytoplasm. L-glutamate 5-semialdehyde dehydratase (spontaneous), no gene assigned.
- 2 H+ + Nicotinamide adenine dinucleotide phosphate - reduced + 1-Pyrroline-5-carboxylate -> Nicotinamide adenine dinucleotide phosphate + L-Proline in the cytoplasm. Pyrroline-5-carboxylate reductase (EC 1.5.1.2), encoded by COBRAProtein1037.
- H+ + S-Adenosyl-L-methionine -> CO2 + S-Adenosylmethioninamine in the cytoplasm. Adenosylmethionine decarboxylase (EC 4.1.1.50), encoded by COBRAProtein141.

Subsystem: Arginine and Proline Metabolism